Nitrogen cycle - Enterobacter hormaechei subsp. steigerwaltii
KEGG pathway ecly01310
Organism: Enterobacter hormaechei subsp. steigerwaltii (Prokaryotes > Bacteria > Enterobacteria > Enterobacter)
Projected from a reference pathway through KEGG orthologs, so not all of it need apply to this organism.
Class: Pathway map

This map is essentially the same as map00910 Nitrogen metabolism, but an emphasis here is how chemical compounds are transformed as a biogeochemical cycle and how different microorganisms are involved in specific transformation processes represented by KEGG module M numbers. They include: nitrogen fixation of converting atmospheric nitrogen to ammonia by diazotrophs, such as Rhizobium and Klebsiella, nitrification or oxidation of ammonia to nitrite and nitrate by denitrifying bacteria, such as Nitrosospira, denitrification or reduction of nitrate ultimately to molecular nitrogen by denitrifying bacteria, such as Pseudomonas, dissimilatory nitrate reduction from nitrate to ammonia by many bacteria including Enterobacteria, and annamox or anaerobic ammonium oxidation for conversion of nitrite and ammonium ion directly to molecular nitrogen by certain Planctomycetota. In the nitrogen cycle, eukaryotes are involved only in the energy-consuming assimilatory nitrate reduction. More details of organism groups responsible for each transformation step can be viewed from Taxonomy mapping.

## Dissimilatory nitrate reduction, nitrate => ammonia (module M00530, complete in this genome)
(1) Nitrate => Nitrite. Nitrite + Acceptor + H2O <=> Nitrate + Reduced acceptor (R00798, EC 1.7.99.-). Catalysed by nitrate reductase / nitrite oxidoreductase, alpha subunit: narZ (LI62_13350), narZ (LI62_14275); nitrate reductase / nitrite oxidoreductase, beta subunit: narH (LI62_13355), narH (LI62_14270); assimilatory nitrate reductase catalytic subunit: LI62_14300; nitrate reductase gamma subunit: narI (LI62_13365), narI (LI62_14260). Alternatively: Nitrate + Hydroquinone <=> Nitrite + Quinone + H2O (R09497, EC 1.7.5.1). Catalysed by nitrate reductase / nitrite oxidoreductase, alpha subunit: narZ; nitrate reductase / nitrite oxidoreductase, beta subunit: narH; nitrate reductase gamma subunit: narI.
(2) Nitrite => Ammonia. Ammonia + 3 NAD+ + 2 H2O <=> Nitrite + 3 NADH + 3 H+ (R00787, EC 1.7.1.15, 1.7.1.4). Catalysed by nitrite reductase [NAD(P)H]: LI62_14305; nitrite reductase (NADH) large subunit: LI62_22845; nitrite reductase (NADH) small subunit: nirD (LI62_22850).

## Modules complete in this genome
- Assimilatory nitrate reduction, nitrate => ammonia (M00531)
- Dissimilatory nitrate reduction, nitrate => ammonia (M00530)
